Thiamine metabolism - Streptococcus pyogenes MGAS8232 (serotype M18)
KEGG pathway spm00730
Organism: Streptococcus pyogenes MGAS8232 (serotype M18) (Prokaryotes > Bacteria > Bacilli > Streptococcus)
Projected from a reference pathway through KEGG orthologs, so not all of it need apply to this organism.
Class: Metabolism > Metabolism of cofactors and vitamins

[Reactions]
- Adenylyl-[sulfur-carrier protein] => Thiocarboxy-[sulfur-carrier protein]. [Enzyme]-S-sulfanylcysteine + Adenylyl-[sulfur-carrier protein] + Reduced acceptor <=> AMP + Thiocarboxy-[sulfur-carrier protein] + [Enzyme]-cysteine + Acceptor (R07461, EC 2.8.1.4). Catalysed by tRNA uracil 4-sulfurtransferase: thiI (spyM18_0879).
- Thiamin monophosphate => Thiamine. Thiamin monophosphate + H2O <=> Thiamine + Orthophosphate (R02135, EC 3.1.3.100). Catalysed by ribosome biogenesis GTPase / thiamine phosphate phosphatase: spyM18_0247.
- Thiamine => Thiamin diphosphate. ATP + Thiamine <=> AMP + Thiamin diphosphate (R00619, EC 2.7.6.2). Catalysed by thiamine pyrophosphokinase: spyM18_0249.
- Thiamin diphosphate => Thiamin monophosphate. Thiamin diphosphate + H2O <=> Thiamin monophosphate + Orthophosphate (R00615, EC 3.6.1.-). Catalysed by ribosome biogenesis GTPase / thiamine phosphate phosphatase: spyM18_0247.
- Thiamin diphosphate => Thiamin triphosphate. Thiamin diphosphate + ADP <=> Thiamin triphosphate + AMP (R11319, EC 2.7.4.3). Catalysed by adenylate kinase: adk (spyM18_0074).
- [Enzyme]-cysteine + L-Cysteine => [Enzyme]-S-sulfanylcysteine. [Enzyme]-cysteine + L-Cysteine <=> [Enzyme]-S-sulfanylcysteine + L-Alanine (R07460, EC 2.8.1.7). Catalysed by cysteine desulfurase: nifS (spyM18_0878), nifS (spyM18_1083).
